One subsystem of Lactobacillus gasseri SV-16A-US (Tjmoutinho/Lactobacillus), a genome-scale metabolic model of Lactobacillus gasseri: 3 reactions and 2 genes.
The model file names no subsystems; reactions are grouped by the subsystem or pathway that their identifiers have in BiGG, VMH, KEGG or MetaCyc, so a group may be only a fragment of its pathway.

reaction | equation | compartment | EC | gene rule | PMID
glutamate racemase | L-Glutamate ⇌ D-Glutamate | cytosol | 5.1.1.3 | 575604_._3_._peg_._1105 | -
UDP-N-acetylmuramoyl-L-alanine:D-glutamate ligase(ADP-forming) | ATP + D-Glutamate + UDP-N-acetylmuramoyl-L-alanine → ADP + Phosphate + H+ + UDP-N-acetylmuramoyl-L-alanyl-D-glutamate | cytosol | 6.3.2.9 | 575604_._3_._peg_._651 | -
UDP-N-acetylmuramate:L-alanine ligase (ADP-forming) | ATP + L-Alanine + UDP-MurNAc → ADP + Phosphate + H+ + UDP-N-acetylmuramoyl-L-alanine | cytosol | 6.3.2.8 | - | -

Subsystem: D-Glutamine and D-glutamate metabolism